Path2Models BMID000000142299: Glycine, serine and threonine metabolism
Organism: Butyrivibrio fibrisolvens 16/4
22 reactions and 18 genes.
The model assigns no subsystems; reactions are grouped by the KEGG pathway of their KEGG reaction, so a group may be only a fragment of its pathway. Arrows are two-way because the pipeline did not curate directions.

1. ATP:L-aspartate 4-phosphotransferase, EC 2.7.2.4
   ATP + L-aspartate(1-) ⇌ 4-phosphonato-L-aspartic acid(2-) + ADP  (intracellular)
   Genes: CIY_00510
   KEGG R00480

2. L-Aspartate-4-semialdehyde:NADP+ oxidoreductase (phosphorylating), EC 1.2.1.11
   H(+) + 4-phosphonato-L-aspartic acid(2-) + NADPH ⇌ L-aspartate 4-semialdehyde + NADP(+) + phosphate  (intracellular)
   Genes: CIY_16710
   KEGG R02291

3. L-Homoserine:NAD+ oxidoreductase, EC 1.1.1.3
   H(+) + NADH(2-) + L-aspartate 4-semialdehyde ⇌ L-homoserine zwitterion + NAD(+)  (intracellular)
   Genes: CIY_02450
   KEGG R01773

4. ATP:L-homoserine O-phosphotransferase, EC 2.7.1.39
   H(+) + O-phosphonato-L-homoserine(2-) + ADP ⇌ ATP + L-homoserine zwitterion  (intracellular)
   Genes: CIY_02430
   KEGG R01771

5. L-homoserine:NADP+ oxidoreductase, EC 1.1.1.3
   H(+) + L-aspartate 4-semialdehyde + NADPH ⇌ L-homoserine zwitterion + NADP(+)  (intracellular)
   Genes: CIY_02450
   KEGG R01775

6. D-Glycerate:NADP+ 2-oxidoreductase, EC 1.1.1.79, 1.1.1.81, 1.1.1.92
   H(+) + 3-hydroxypyruvate + NADPH ⇌ D-glycerate + NADP(+)  (intracellular)
   Genes: CIY_34430
   KEGG R01392

7. D-Glycerate:NAD+ 2-oxidoreductase, EC 1.1.1.26, 1.1.1.29, 1.1.1.79, 1.1.1.81
   H(+) + NADH(2-) + 3-hydroxypyruvate ⇌ D-glycerate + NAD(+)  (intracellular)
   Genes: CIY_34430
   KEGG R01388

8. 3-Phospho-D-glycerate:NAD+ 2-oxidoreductase, EC 1.1.1.95
   H(+) + NADH(2-) + 3-phospho-hydroxypyruvate ⇌ 3-phospho-D-glycerate + NAD(+)  (intracellular)
   Genes: CIY_33220
   KEGG R01513

9. 2-Phospho-D-glycerate 2,3-phosphomutase, EC 5.4.2.1, 5.4.2.4
   3-phospho-D-glycerate ⇌ 2-phospho-D-glycerate  (intracellular)
   Genes: CIY_09830 or CIY_14580
   KEGG R01518

10. 3-Phosphoserine:2-oxoglutarate aminotransferase, EC 2.6.1.52
   2-oxoglutarate + O-phospho-L-serine ⇌ 3-phospho-hydroxypyruvate + L-glutamate  (intracellular)
   Genes: CIY_33230
   KEGG R04173

11. O-phospho-L-serine phosphohydrolase, EC 3.1.3.2, 3.1.3.26, 3.1.3.3, 3.1.3.8
   H2O + O-phospho-L-serine ⇌ L-serine + phosphate  (intracellular)
   Genes: CIY_02430
   KEGG R00582

12. 5,10-Methylenetetrahydrofolate:glycine hydroxymethyltransferase, EC 2.1.2.1
   (6R)-5,10-methylenetetrahydrofolate + H2O + glycine ⇌ L-serine + (6S)-5,6,7,8-tetrahydrofolate  (intracellular)
   Genes: CIY_09420
   KEGG R00945

13. L-serine ammonia-lyase, EC 4.2.1.13, 4.3.1.15, 4.3.1.17, 4.3.1.19
   NH4(+) + pyruvate ⇌ L-serine  (intracellular)
   Genes: CIY_23670 or CIY_23720 or CIY_20500
   KEGG R00220

14. CDP-diacylglycerol:L-serine 3-phosphatidyltransferase, EC 2.7.8.8
   H(+) + CMP + 3-sn-phosphatidyl-L-serine ⇌ a CDP-diacylglycerol + L-serine  (intracellular)
   Genes: CIY_27750
   KEGG R01800

15. L-serine hydro-lyase [adding 1-C-(indol-3-yl)glycerol 3-phosphate; L-tryptophan and glyceraldehyde-3-phosphate-forming], EC 4.2.1.20
   H2O + D-glyceraldehyde 3-phosphate + L-tryptophan zwitterion ⇌ L-serine + (1S,2R)-1-C-(indol-3-yl)glycerol 3-phosphate(2-)  (intracellular)
   Genes: CIY_15080
   KEGG R02722

16. L-Serine:glyoxylate aminotransferase, EC 2.6.1.45
   L-serine + glyoxylate ⇌ glycine + 3-hydroxypyruvate  (intracellular)
   Genes: CIY_09420
   KEGG R00588

17. L-Allothreonine acetaldehyde-lyase, EC 4.1.2.48, 4.1.2.49, 4.1.2.5
   glycine + acetaldehyde ⇌ L-allothreonine zwitterion  (intracellular)
   Genes: CIY_02250
   KEGG R06171

18. L-threonine acetaldehyde-lyase (glycine-forming), EC 4.1.2.48, 4.1.2.5
   glycine + acetaldehyde ⇌ L-threonine zwitterion  (intracellular)
   Genes: CIY_02250
   KEGG R00751

19. L-threonine ammonia-lyase (2-oxobutanoate-forming), EC 4.3.1.19
   NH4(+) + 2-oxobutanoate ⇌ L-threonine zwitterion  (intracellular)
   Genes: CIY_20500
   KEGG R00996

20. O-phospho-L-homoserine phosphate-lyase (adding water;L-threonine-forming), EC 4.2.3.1, 4.2.99.2
   O-phosphonato-L-homoserine(2-) + H2O ⇌ L-threonine zwitterion + phosphate  (intracellular)
   Genes: CIY_14740
   KEGG R01466

21. S-aminomethyldihydrolipoylprotein:(6S)-tetrahydrofolate aminomethyltransferase (ammonia-forming), EC 2.1.2.10
   NH4(+) + dihydrolipoylprotein + (6R)-5,10-methylenetetrahydrofolate ⇌ (6S)-5,6,7,8-tetrahydrofolate + S(8)-aminomethyldihydrolipoylprotein  (intracellular)
   Genes: CIY_09420
   KEGG R04125

22. Trimethylaminoacetate:L-homosysteine S-methyltransferase, EC 2.1.1.5
   homocysteine zwitterion + betaine ⇌ N,N-dimethylglycine zwitterion + L-methionine zwitterion  (intracellular)
   Genes: CIY_22400
   KEGG R02821